Cardiolipin Biosynthesis CL(i-12:0/i-20:0/a-15:0/i-24:0)[rac] (SMP0478798)

Organism: Homo sapiens
Category: Metabolite Pathway / Metabolic

Reactions among these elements:
1. Dihydroxyacetone phosphate + NADH => Glycerol 3-phosphate + NAD; catalyst: Glycerol-3-phosphate dehydrogenase [NAD(+)], cytoplasmic (GPD1)
2. Isododecanoyl-CoA + Glycerol 3-phosphate => Coenzyme A + LysoPA(i-12:0/0:0); catalyst: Glycerol-3-phosphate acyltransferase (GPAM)
3. LysoPA(i-12:0/0:0) + Isoeicosanoyl-CoA => PA(i-12:0/i-20:0) + Coenzyme A; catalyst: 1-Acyl-sn-glycerol-3-phosphate acyltransferase epsilon (AGPAT5)
4. Cytidine triphosphate + PA(i-12:0/i-20:0) => Pyrophosphate + CDP-DG(i-12:0/i-20:0); catalyst: Phosphatidate cytidylyltransferase 2 (CDS2)
5. CDP-DG(i-12:0/i-20:0) + Glycerol 3-phosphate => PGP(i-12:0/i-20:0) + Cytidine monophosphate; catalyst: CDP-diacylglycerol--glycerol-3-phosphate 3-phosphatidyltransferase, mitochondrial (PGS1)

Proteins:
Glycerol-3-phosphate dehydrogenase [NAD(+)], cytoplasmic (GPD1, P21695); 1-Acyl-sn-glycerol-3-phosphate acyltransferase epsilon (AGPAT5, Q9NUQ2); Phosphatidate cytidylyltransferase 2 (CDS2, O95674); CDP-diacylglycerol--glycerol-3-phosphate 3-phosphatidyltransferase, mitochondrial (PGS1, Q32NB8); Phosphatidylglycerophosphatase and protein-tyrosine phosphatase 1 (PTPMT1, Q8WUK0); Cardiolipin synthase (CRLS1, Q9UJA2); Glycerol-3-phosphate acyltransferase

Genes in the diagram:
GPAM

Metabolites:
CDP-DG(a-15:0/i-24:0); CDP-DG(i-12:0/i-20:0); Coenzyme A; Cytidine monophosphate; Cytidine triphosphate; Dihydroxyacetone phosphate; Glycerol 3-phosphate; Hydrogen Ion; Isododecanoyl-CoA; Isoeicosanoyl-CoA; LysoPA(i-12:0/0:0); NAD; NADH; PA(i-12:0/i-20:0); PG(16:0/16:0); PGP(i-12:0/i-20:0); Phosphate; Pyrophosphate; Water

Summary:
Cardiolipin (CL) is an important component of the inner mitochondrial membrane where it constitutes about 20% of the total lipid composition. It is essential for the optimal function of numerous enzymes that are involved in mitochondrial energy metabolism (Wikipedia). Cardiolipin biosynthesis occurs mainly in the mitochondria, but there also exists an alternative synthesis route for CDP-diacylglycerol that takes place in the endoplasmic reticulum. This second route may supplement this pathway. All membrane-localized enzymes are coloured dark green in the image. First, dihydroxyacetone phosphate (or glycerone phosphate) from glycolysis is used by the cytosolic enzyme glycerol-3-phosphate dehydrogenase [NAD(+)] to synthesize sn-glycerol 3-phosphate. Second, the mitochondrial outer membrane enzyme glycerol-3-phosphate acyltransferase esterifies an acyl-group to the sn-1 position of sn-glycerol 3-phosphate to form 1-acyl-sn-glycerol 3-phosphate (lysophosphatidic acid or LPA). Third, the enzyme 1-acyl-sn-glycerol-3-phosphate acyltransferase converts LPA into phosphatidic acid (PA or 1,2-diacyl-sn-glycerol 3-phosphate) by esterifying an acyl-group to the sn-2 position of the glycerol backbone. PA is then transferred to the inner mitochondrial membrane to continue cardiolipin synthesis. Fourth, magnesium-dependent phosphatidate cytidylyltransferase catalyzes the conversion of PA into CDP-diacylglycerol. Fifth, CDP-diacylglycerol--glycerol-3-phosphate 3-phosphatidyltransferase synthesizes phosphatidylglycerophosphate (PGP). Sixth, phosphatidylglycerophosphatase and protein-tyrosine phosphatase dephosphorylates PGP to form phosphatidylglycerol (PG). Last, cardiolipin synthase catalyzes the synthesis of cardiolipin by transferring a phosphatidyl group from a second CDP-diacylglycerol to PG. It requires a divalent metal cation cofactor.

References:
PMID 16678169, PMID 21173190, PMID 22409430, PMID 24549054, PMID 7772607, PMID 14702039, PMID 17974005